A KEGG organism pathway
Organism: Legionella pneumophila subsp. pneumophila HL06041035 (serogroup 1) (Prokaryotes > Bacteria > other Gammaproteobacteria > Legionella)
Projected from a reference pathway through KEGG orthologs, so not all of it need apply to this organism.

Reactions:
  L-Glutamate => L-Glutamyl 5-phosphate. ATP + L-Glutamate <=> ADP + L-Glutamyl 5-phosphate (R00239, EC 2.7.2.11). Catalysed by glutamate 5-kinase: proB (LPV_1863).
  L-Glutamyl 5-phosphate => L-Glutamate 5-semialdehyde. L-Glutamate 5-semialdehyde + Orthophosphate + NADP+ <=> L-Glutamyl 5-phosphate + NADPH + H+ (R03313, EC 1.2.1.41). Catalysed by glutamate-5-semialdehyde dehydrogenase: proA (LPV_1862).

The pathway described above: Carbapenem biosynthesis - Legionella pneumophila subsp. pneumophila HL06041035 (serogroup 1)
KEGG pathway lph00332
Class: Metabolism > Biosynthesis of other secondary metabolites
